Biosynthesis of unsaturated fatty acids in Phaeobacter gallaeciensis (strain 2.10)
Subsystem of Path2Models BMID000000142247, a genome-scale metabolic model of Phaeobacter gallaeciensis (strain 2.10). It holds 10 reactions and 14 genes.
The model assigns no subsystems; reactions are grouped by the KEGG pathway of their KEGG reaction, so a group may be only a fragment of its pathway. Arrows are two-way because the pipeline did not curate directions.

- H(+) + NADH(2-) + (2E)-Octadecenoyl-[acp] ⇌ Octadecanoyl-[acyl-carrier protein] + NAD(+) in the intracellular. R07765 (EC 1.3.1.93), encoded by PGA2_c04190 or PGA2_c16630.
- H2O + (2E)-Octadecenoyl-[acp] ⇌ 3-Hydroxyoctadecanoyl-[acp] in the intracellular. R07764 (EC 4.2.1.134), encoded by PGA2_c14190.
- H(+) + 3-Oxostearoyl-[acp] + NADPH ⇌ 3-Hydroxyoctadecanoyl-[acp] + NADP(+) in the intracellular. R07763 (EC 1.1.1.100), encoded by PGA2_c00720 or PGA2_c10500 or PGA2_c17630.
- H(+) + 3-oxooctadecanoyl-CoA(4-) + NADPH ⇌ 3-hydroxyoctadecanoyl-CoA(4-) + NADP(+) in the intracellular. R07759 (EC 1.1.1.-, 1.1.1.211, 1.1.1.330), encoded by PGA2_c00720 or PGA2_c10500 or PGA2_c17630.
- CO(2) + 3-Oxostearoyl-[acp] + holo-[acyl-carrier protein] ⇌ carboxyacetyl-[acyl-carrier protein] + palmitoyl-[acyl-carrier protein] in the intracellular. R07762 (EC 2.3.1.179, 2.3.1.199, 2.3.1.41), encoded by PGA2_c17590 or PGA2_c04200.
- H2O + (2E,6Z,9Z,12Z,15Z,18Z)-Tetracosahexa-2,6,9,12,15,18-enoyl-CoA ⇌ (6Z,9Z,12Z,15Z,18Z)-3-Hydroxytetracosapenta-6,9,12,15,18-enoyl-CoA in the intracellular. R07951 (EC 4.2.1.-), encoded by PGA2_c12020.
- H2O + stearoyl-CoA(4-) ⇌ H(+) + CoA + stearate in the intracellular. Stearoyl-CoA hydrolase (EC 3.1.2.2, 3.1.2.20), encoded by PGA2_c15560 or PGA2_c24400.
- H2O + oleoyl-CoA(4-) ⇌ H(+) + CoA + oleate in the intracellular. Oleoyl-CoA hydrolase (EC 3.1.2.-, 3.1.2.2, 3.1.2.20), encoded by PGA2_c15560 or PGA2_c24400.
- H2O + palmitoyl-CoA ⇌ H(+) + palmitate + CoA in the intracellular. Palmitoyl-CoA hydrolase (EC 3.1.2.2, 3.1.2.22), encoded by PGA2_c15560 or PGA2_c24400 or PGA2_c02220 or PGA2_c23610 or PGA2_c30900.
- H2O + (2E,6Z,9Z,12Z,15Z,18Z,21Z)-Tetracosahepta-2,6,9,12,15,18,21-enoyl- CoA ⇌ (6Z,9Z,12Z,15Z,18Z,21Z)-3-Hydroxytetracosahexa-6,9,12,15,18,21- enoyl-CoA in the intracellular. R07935 (EC 4.2.1.-, 4.2.1.74), encoded by PGA2_c12020.